Pathway: Metabolic pathways - Candidatus Desulfovibrio trichonymphae (part 2 of 4)
KEGG pathway dtr01100
Organism: Candidatus Desulfovibrio trichonymphae (Prokaryotes > Bacteria > Thermodesulfobacteriota > Desulfovibrio)
Derived from the reference map by orthology, which does not show that the pathway is active here.

Heme biosynthesis, archaea, siroheme => heme (module M00847, complete in this genome)
3. Fe-coproporphyrin III <=> Heme. Fe-coproporphyrin III + 2 S-Adenosyl-L-methionine <=> Heme + 2 CO2 + 2 5'-Deoxyadenosine + 2 L-Methionine (R12002, EC 1.3.98.6). Catalysed by AdoMet-dependent heme synthase: ahbD (RSDT_0965).

Cysteine biosynthesis, serine => cysteine (module M00021, complete in this genome)
1. L-Serine <=> O-Acetyl-L-serine. L-Serine + Acetyl-CoA <=> O-Acetyl-L-serine + CoA (R00586, EC 2.3.1.30). Catalysed by serine O-acetyltransferase: cysE (RSDT_0239).
2. O-Acetyl-L-serine + Hydrogen sulfide <=> L-Cysteine. O-Acetyl-L-serine + Hydrogen sulfide <=> L-Cysteine + Acetate (R00897, EC 2.5.1.47). Catalysed by cysteine synthase: cysK (RSDT_0259).

Phosphate acetyltransferase-acetate kinase pathway, acetyl-CoA => acetate (module M00579, complete in this genome)
1. Acetyl-CoA <=> Acetyl phosphate. Acetyl-CoA + Orthophosphate <=> CoA + Acetyl phosphate (R00230, EC 2.3.1.8). Catalysed by phosphate acetyltransferase: pta (RSDT_1012).
2. Acetyl phosphate <=> Acetate. ATP + Acetate <=> ADP + Acetyl phosphate (R00315, EC 2.7.2.1). Catalysed by acetate kinase: ackA (RSDT_1011).

UDP-GlcA/GalA biosynthesis, UDP-Glc => UDP-GlcA => UDP-GalA (module M00999, complete in this genome)
1. UDP-glucose <=> UDP-glucuronate. UDP-glucose + H2O + 2 NAD+ <=> UDP-glucuronate + 2 NADH + 2 H+ (R00286, EC 1.1.1.22). Catalysed by UDPglucose 6-dehydrogenase: ugd (RSDT_0553).
2. UDP-glucuronate <=> UDP-D-galacturonate (R01385, EC 5.1.3.6). Catalysed by UDP-glucuronate 4-epimerase: lspL (RSDT_0707).

Cobalamin biosynthesis, anaerobic, uroporphyrinogen III => sirohydrochlorin => cobyrinate a,c-diamide (module M00924, partly present)
1. Uroporphyrinogen III <=> Precorrin 2. 2 S-Adenosyl-L-methionine + Uroporphyrinogen III <=> 2 S-Adenosyl-L-homocysteine + Precorrin 2 (R03194, EC 2.1.1.107). Catalysed by uroporphyrinogen III methyltransferase / synthase: hemD_cobA (RSDT_0530).
2. Precorrin 2 <=> Sirohydrochlorin. Precorrin 2 + NAD+ <=> Sirohydrochlorin + NADH + H+ (R03947, EC 1.3.1.76). Catalysed by precorrin-2 dehydrogenase: cysG (RSDT_0392).
3. Sirohydrochlorin <=> Cobalt-sirohydrochlorin. Sirohydrochlorin + Cobalt ion <=> Cobalt-sirohydrochlorin + 2 H+ (R05807, EC 4.99.1.3). Catalysed by sirohydrochlorin cobaltochelatase: cbiKp (RSDT_0425), cbiKc (RSDT_1017).
4. Cobalt-sirohydrochlorin <=> Cobalt-factor III. Cobalt-sirohydrochlorin + S-Adenosyl-L-methionine <=> Cobalt-factor III + S-Adenosyl-L-homocysteine (R05808, EC 2.1.1.151). Catalysed by precorrin-2/cobalt-factor-2 C20-methyltransferase: cbiL (RSDT_0429).
5. Cobalt-factor III <=> Cobalt-precorrin 4. S-Adenosyl-L-methionine + Cobalt-factor III + Reduced acceptor <=> S-Adenosyl-L-homocysteine + Cobalt-precorrin 4 + Acceptor (R11580, EC 2.1.1.272). Catalysed by precorrin-3B C17-methyltransferase / cobalt-factor III methyltransferase: cbiH (RSDT_0074).
6. Cobalt-precorrin 4 <=> Cobalt-precorrin 5A. Cobalt-precorrin 4 + S-Adenosyl-L-methionine <=> Cobalt-precorrin 5A + S-Adenosyl-L-homocysteine (R05810, EC 2.1.1.271). Catalysed by precorrin-4/cobalt-precorrin-4 C11-methyltransferase: cbiF (RSDT_0813).
7. Cobalt-precorrin 5A <=> Cobalt-precorrin 5B. Cobalt-precorrin 5A + H2O <=> Cobalt-precorrin 5B + Acetaldehyde (R07772, EC 3.7.1.12). Catalysed by cobalt-precorrin 5A hydrolase: cbiG (RSDT_0075).
8. Cobalt-precorrin 5B <=> Cobalt-precorrin 6. Cobalt-precorrin 5B + S-Adenosyl-L-methionine <=> Cobalt-precorrin 6 + S-Adenosyl-L-homocysteine (R07773, EC 2.1.1.195). Catalysed by cobalt-precorrin-5B (C1)-methyltransferase: cbiD (RSDT_0815).
9. Cobalt-precorrin 6 <=> Cobalt-dihydro-precorrin 6. Reaction R05812. No gene is listed for this step.
10. Cobalt-dihydro-precorrin 6 <=> Cobalt-precorrin 7. Cobalt-dihydro-precorrin 6 + S-Adenosyl-L-methionine <=> Cobalt-precorrin 7 + S-Adenosyl-L-homocysteine + CO2 (R07774, EC 2.1.1.196). Catalysed by precorrin-6B C5,15-methyltransferase / cobalt-precorrin-6B C5,C15-methyltransferase: cbiET (RSDT_0814).
11. Cobalt-precorrin 7 <=> Cobalt-precorrin 8. Cobalt-precorrin 7 + S-Adenosyl-L-methionine <=> Cobalt-precorrin 8 + S-Adenosyl-L-homocysteine (R07775, EC 2.1.1.289). Catalysed by precorrin-6B C5,15-methyltransferase / cobalt-precorrin-6B C5,C15-methyltransferase: cbiET.
12. Cobalt-precorrin 8 <=> Cobyrinate (R05814, EC 5.4.99.60). Catalysed by precorrin-8X/cobalt-precorrin-8 methylmutase: cbiC (RSDT_0012).
13. Cobyrinate <=> Cob(II)yrinate a,c diamide. Cobyrinate + 2 L-Glutamine + 2 ATP + 2 H2O <=> Cob(II)yrinate a,c diamide + 2 L-Glutamate + 2 ADP + 2 Orthophosphate (R05815, EC 6.3.5.11). Catalysed by cobyrinic acid a,c-diamide synthase: cbiA2 (RSDT_0011), cbiA1 (RSDT_0433).

Citrate cycle (TCA cycle, Krebs cycle) (module M00009, partly present)
1. Acetyl-CoA + Oxaloacetate <=> Citrate. Reaction R00351 (RSDT_0090), as in step 1 of module M00010.
2. Citrate <=> Isocitrate. Reaction R01325 (acnA), as in step 2 of module M00010. Then: Reaction R01900 (acnA), as in step 2 of module M00010. Alternatively: Reaction R01324 (acnA), as in step 2 of module M00010.
3. Isocitrate <=> 2-Oxoglutarate. Reaction R01899 (icd), as in step 3 of module M00010. Then: Reaction R00268 (icd), as in step 3 of module M00010. Alternatively: Reaction R00267 (icd), as in step 3 of module M00010.
4. 2-Oxoglutarate + Enzyme N6-(lipoyl)lysine => [Dihydrolipoyllysine-residue succinyltransferase] S-succinyldihydrolipoyllysine. Reaction R00621 then R03316 or R01700. No gene is listed for this step.
5. [Dihydrolipoyllysine-residue succinyltransferase] S-succinyldihydrolipoyllysine => Succinyl-CoA + Enzyme N6-(dihydrolipoyl)lysine. Reaction R02570. No gene is listed for this step.
6. Enzyme N6-(dihydrolipoyl)lysine <=> Enzyme N6-(lipoyl)lysine. Reaction R07618 (gcvL), as in step 4 of module M00307.
Alternative to steps 4-5: 2-Oxoglutarate <=> Succinyl-CoA. 2 Reduced ferredoxin + Succinyl-CoA + CO2 + 2 H+ <=> 2 Oxidized ferredoxin + 2-Oxoglutarate + CoA (R01197, EC 1.2.7.11, 1.2.7.3). Catalysed by 2-oxoglutarate/2-oxoacid ferredoxin oxidoreductase subunit alpha: korA; 2-oxoglutarate/2-oxoacid ferredoxin oxidoreductase subunit beta: korB; 2-oxoglutarate ferredoxin oxidoreductase subunit delta: korD (RSDT_0858); 2-oxoglutarate ferredoxin oxidoreductase subunit gamma: korC (RSDT_0855).
7. Succinyl-CoA <=> Succinate. Reaction R00405 or R00432 or R00727 or R10343. No gene is listed for this step.
8. Succinate <=> Fumarate. Quinone + Succinate <=> Hydroquinone + Fumarate (R02164, EC 1.3.5.1). Catalysed by succinate dehydrogenase flavoprotein subunit: frdA (RSDT_0047); succinate dehydrogenase iron-sulfur subunit: frdB (RSDT_0046); succinate dehydrogenase subunit C: frdC (RSDT_0045); succinate dehydrogenase subunit D: frdD (RSDT_0044).
9. Fumarate <=> (S)-Malate. (S)-Malate <=> Fumarate + H2O (R01082, EC 4.2.1.2). Catalysed by fumarate hydratase subunit alpha: fumA (RSDT_0051); fumarate hydratase subunit beta: fumB (RSDT_0050).
10. (S)-Malate <=> Oxaloacetate. Reaction R00342 or R00361. No gene is listed for this step.

De novo purine biosynthesis, PRPP + glutamine => IMP (module M00048, partly present)
1. 5-Phospho-alpha-D-ribose 1-diphosphate + L-Glutamine <=> 5-Phosphoribosylamine. 5-Phosphoribosylamine + Diphosphate + L-Glutamate <=> L-Glutamine + 5-Phospho-alpha-D-ribose 1-diphosphate + H2O (R01072, EC 2.4.2.14). Catalysed by amidophosphoribosyltransferase: purF (RSDT_0976).
2. 5-Phosphoribosylamine <=> 5'-Phosphoribosylglycinamide. ATP + 5-Phosphoribosylamine + Glycine <=> ADP + Orthophosphate + 5'-Phosphoribosylglycinamide (R04144, EC 6.3.4.13). Catalysed by phosphoribosylamine---glycine ligase: purD (RSDT_0803).
3. 5'-Phosphoribosylglycinamide <=> 5'-Phosphoribosyl-N-formylglycinamide. 10-Formyltetrahydrofolate + 5'-Phosphoribosylglycinamide <=> Tetrahydrofolate + 5'-Phosphoribosyl-N-formylglycinamide (R04325, EC 2.1.2.2). Catalysed by phosphoribosylglycinamide formyltransferase 1: purN (RSDT_0531).
4. 5'-Phosphoribosyl-N-formylglycinamide <=> 2-(Formamido)-N1-(5'-phosphoribosyl)acetamidine. ATP + 5'-Phosphoribosyl-N-formylglycinamide + L-Glutamine + H2O <=> ADP + Orthophosphate + 2-(Formamido)-N1-(5'-phosphoribosyl)acetamidine + L-Glutamate (R04463, EC 6.3.5.3). Catalysed by phosphoribosylformylglycinamidine synthase subunit PurQ / glutaminase: purQ (RSDT_0996); phosphoribosylformylglycinamidine synthase subunit PurSL: purL (RSDT_0459).
5. 2-(Formamido)-N1-(5'-phosphoribosyl)acetamidine <=> Aminoimidazole ribotide. ATP + 2-(Formamido)-N1-(5'-phosphoribosyl)acetamidine <=> ADP + Orthophosphate + Aminoimidazole ribotide (R04208, EC 6.3.3.1). Catalysed by phosphoribosylformylglycinamidine cyclo-ligase: purM (RSDT_1019).
6. Aminoimidazole ribotide <=> 5-Carboxyamino-1-(5-phospho-D-ribosyl)imidazole. Reaction R07404. No gene is listed for this step.
7. 5-Carboxyamino-1-(5-phospho-D-ribosyl)imidazole <=> 1-(5-Phospho-D-ribosyl)-5-amino-4-imidazolecarboxylate (R07405, EC 5.4.99.18). Catalysed by 5-(carboxyamino)imidazole ribonucleotide mutase: purE (RSDT_0804).
8. 1-(5-Phospho-D-ribosyl)-5-amino-4-imidazolecarboxylate <=> 1-(5'-Phosphoribosyl)-5-amino-4-(N-succinocarboxamide)-imidazole. ATP + 1-(5-Phospho-D-ribosyl)-5-amino-4-imidazolecarboxylate + L-Aspartate <=> ADP + Orthophosphate + 1-(5'-Phosphoribosyl)-5-amino-4-(N-succinocarboxamide)-imidazole (R04591, EC 6.3.2.6). Catalysed by phosphoribosylaminoimidazole-succinocarboxamide synthase: purC (RSDT_0585).
9. 1-(5'-Phosphoribosyl)-5-amino-4-(N-succinocarboxamide)-imidazole <=> 1-(5'-Phosphoribosyl)-5-amino-4-imidazolecarboxamide. 1-(5'-Phosphoribosyl)-5-amino-4-(N-succinocarboxamide)-imidazole <=> Fumarate + 1-(5'-Phosphoribosyl)-5-amino-4-imidazolecarboxamide (R04559, EC 4.3.2.2). Catalysed by adenylosuccinate lyase: purB (RSDT_0026).
10. 1-(5'-Phosphoribosyl)-5-amino-4-imidazolecarboxamide <=> 1-(5'-Phosphoribosyl)-5-formamido-4-imidazolecarboxamide. 10-Formyltetrahydrofolate + 1-(5'-Phosphoribosyl)-5-amino-4-imidazolecarboxamide <=> Tetrahydrofolate + 1-(5'-Phosphoribosyl)-5-formamido-4-imidazolecarboxamide (R04560, EC 2.1.2.3). Catalysed by phosphoribosylaminoimidazolecarboxamide formyltransferase / IMP cyclohydrolase: purH (RSDT_0432).
11. 1-(5'-Phosphoribosyl)-5-formamido-4-imidazolecarboxamide <=> IMP. IMP + H2O <=> 1-(5'-Phosphoribosyl)-5-formamido-4-imidazolecarboxamide (R01127, EC 3.5.4.10). Catalysed by phosphoribosylaminoimidazolecarboxamide formyltransferase / IMP cyclohydrolase: purH.

Reductive citrate cycle (Arnon-Buchanan cycle) (module M00173, partly present)
1. Acetyl-CoA <=> Pyruvate. Reaction R01196 (korA, korB, nifJ), as in the alternative to steps 1-3 of module M00307. Alternatively: Reaction R10866 (nifJ), as in the alternative to steps 1-3 of module M00307.
2. Pyruvate <=> Phosphoenolpyruvate. ATP + Pyruvate + H2O <=> AMP + Phosphoenolpyruvate + Orthophosphate (R00199, EC 2.7.9.2). Catalysed by pyruvate, water dikinase: pps1 (RSDT_0368), pps2 (RSDT_0959).
3. Phosphoenolpyruvate <=> Oxaloacetate. Reaction R00345. No gene is listed for this step.
Alternative to steps 2-3: Pyruvate <=> Oxaloacetate. ATP + Pyruvate + HCO3- <=> ADP + Orthophosphate + Oxaloacetate (R00344, EC 6.4.1.1). Catalysed by pyruvate carboxylase: pyc (RSDT_0369).
4. Oxaloacetate <=> (S)-Malate. Reaction R00342. No gene is listed for this step.
5. (S)-Malate <=> Fumarate. Reaction R01082 (fumA, fumB), as in step 9 of module M00009.
6. Fumarate <=> Succinate. Reaction R02164 (frdA, frdB, frdC, frdD), as in step 8 of module M00009.
7. Succinate <=> Succinyl-CoA. Reaction R00405. No gene is listed for this step.
8. Succinyl-CoA <=> 2-Oxoglutarate. Reaction R01197 (korA, korB, korD, korC), as in the alternative to steps 4-5 of module M00009.
9. 2-Oxoglutarate <=> Isocitrate. Reaction R00267 (icd), as in step 3 of module M00010.
10. Isocitrate <=> cis-Aconitate. Reaction R01900 (acnA), as in step 2 of module M00010.
11. cis-Aconitate <=> Citrate. Reaction R01325 (acnA), as in step 2 of module M00010.
12. Citrate <=> (3S)-Citryl-CoA. Reaction R01322. No gene is listed for this step.
13. (3S)-Citryl-CoA <=> Oxaloacetate + Acetyl-CoA. Reaction R00354. No gene is listed for this step.

Reductive pentose phosphate cycle (Calvin cycle) (module M00165, partly present)
1. CO2 + D-Ribulose 1,5-bisphosphate <=> 3-Phospho-D-glycerate. Reaction R00024. No gene is listed for this step.
2. 3-Phospho-D-glycerate <=> 3-Phospho-D-glyceroyl phosphate. ATP + 3-Phospho-D-glycerate <=> ADP + 3-Phospho-D-glyceroyl phosphate (R01512, EC 2.7.2.3). Catalysed by phosphoglycerate kinase: pgk (RSDT_0765).
3. 3-Phospho-D-glyceroyl phosphate <=> D-Glyceraldehyde 3-phosphate. D-Glyceraldehyde 3-phosphate + Orthophosphate + NAD+ <=> 3-Phospho-D-glyceroyl phosphate + NADH + H+ (R01061, EC 1.2.1.12). Catalysed by glyceraldehyde 3-phosphate dehydrogenase (phosphorylating): gap1 (RSDT_0628).
4. D-Glyceraldehyde 3-phosphate <=> Glycerone phosphate (R01015, EC 5.3.1.1). Catalysed by triosephosphate isomerase (TIM): tpiA (RSDT_0270).
5. D-Glyceraldehyde 3-phosphate + Glycerone phosphate <=> D-Fructose 1,6-bisphosphate. D-Fructose 1,6-bisphosphate <=> Glycerone phosphate + D-Glyceraldehyde 3-phosphate (R01068, EC 4.1.2.13). Catalysed by fructose-bisphosphate aldolase, class II: fbaA (RSDT_1014); fructose-bisphosphate aldolase / 2-amino-3,7-dideoxy-D-threo-hept-6-ulosonate synthase: fbaB (RSDT_0006).
6. D-Fructose 1,6-bisphosphate <=> D-Fructose 6-phosphate. D-Fructose 1,6-bisphosphate + H2O <=> D-Fructose 6-phosphate + Orthophosphate (R00762, EC 3.1.3.11). Catalysed by fructose-1,6-bisphosphatase II: glpX (RSDT_0405); fructose-1,6-bisphosphatase I: fbp (RSDT_0327).
7. D-Fructose 6-phosphate + D-Glyceraldehyde 3-phosphate <=> D-Erythrose 4-phosphate + D-Xylulose 5-phosphate (R01067, EC 2.2.1.1). Catalysed by transketolase: tkt (RSDT_0766).
8. D-Erythrose 4-phosphate + Glycerone phosphate <=> Sedoheptulose 1,7-bisphosphate. Sedoheptulose 1,7-bisphosphate <=> Glycerone phosphate + D-Erythrose 4-phosphate (R01829, EC 4.1.2.13). Catalysed by fructose-bisphosphate aldolase, class II: fbaA.
9. From the product of step 7: D-Erythrose 4-phosphate + D-Fructose 6-phosphate <=> Sedoheptulose 7-phosphate + D-Glyceraldehyde 3-phosphate. Reaction R08575. No gene is listed for this step.
10. From the product of step 8: Sedoheptulose 1,7-bisphosphate <=> Sedoheptulose 7-phosphate. Reaction R01845. No gene is listed for this step.
11. Sedoheptulose 7-phosphate + D-Glyceraldehyde 3-phosphate <=> D-Ribose 5-phosphate + D-Xylulose 5-phosphate (R01641, EC 2.2.1.1). Catalysed by transketolase: tkt.
12. D-Ribose 5-phosphate <=> D-Ribulose 5-phosphate (R01056, EC 5.3.1.6). Catalysed by ribose 5-phosphate isomerase B: cysS (RSDT_0312).
13. From the product of step 11: D-Xylulose 5-phosphate <=> D-Ribulose 5-phosphate. D-Ribulose 5-phosphate <=> D-Xylulose 5-phosphate (R01529, EC 5.1.3.1). Catalysed by ribulose-phosphate 3-epimerase: rpe (RSDT_0767).
14. D-Ribulose 5-phosphate <=> D-Ribulose 1,5-bisphosphate. Reaction R01523. No gene is listed for this step.

Histidine biosynthesis, PRPP => histidine (module M00026, partly present)
1. 5-Phospho-alpha-D-ribose 1-diphosphate <=> 1-(5-Phospho-D-ribosyl)-ATP. 1-(5-Phospho-D-ribosyl)-ATP + Diphosphate <=> ATP + 5-Phospho-alpha-D-ribose 1-diphosphate (R01071, EC 2.4.2.17). Catalysed by ATP phosphoribosyltransferase: hisG (RSDT_0647).
2. 1-(5-Phospho-D-ribosyl)-ATP <=> Phosphoribosyl-AMP. Reaction R04035. No gene is listed for this step.
3. Phosphoribosyl-AMP <=> 5-(5-Phospho-D-ribosylaminoformimino)-1-(5-phosphoribosyl)-imidazole-4-carboxamide. Phosphoribosyl-AMP + H2O <=> 5-(5-Phospho-D-ribosylaminoformimino)-1-(5-phosphoribosyl)-imidazole-4-carboxamide (R04037, EC 3.5.4.19). Catalysed by phosphoribosyl-AMP cyclohydrolase: hisI (RSDT_0648).
4. 5-(5-Phospho-D-ribosylaminoformimino)-1-(5-phosphoribosyl)-imidazole-4-carboxamide <=> N-(5'-Phospho-D-1'-ribulosylformimino)-5-amino-1-(5''-phospho-D-ribosyl)-4-imidazolecarboxamide (R04640, EC 5.3.1.16). Catalysed by phosphoribosylformimino-5-aminoimidazole carboxamide ribotide isomerase: hisA (RSDT_0992).
5. N-(5'-Phospho-D-1'-ribulosylformimino)-5-amino-1-(5''-phospho-D-ribosyl)-4-imidazolecarboxamide <=> D-erythro-1-(Imidazol-4-yl)glycerol 3-phosphate. N-(5'-Phospho-D-1'-ribulosylformimino)-5-amino-1-(5''-phospho-D-ribosyl)-4-imidazolecarboxamide + L-Glutamine <=> D-erythro-1-(Imidazol-4-yl)glycerol 3-phosphate + 1-(5'-Phosphoribosyl)-5-amino-4-imidazolecarboxamide + L-Glutamate (R04558, EC 4.3.2.10). Catalysed by imidazole glycerol-phosphate synthase subunit HisF: hisF (RSDT_0023); imidazole glycerol-phosphate synthase subunit HisH: hisH (RSDT_0022).
6. D-erythro-1-(Imidazol-4-yl)glycerol 3-phosphate <=> 3-(Imidazol-4-yl)-2-oxopropyl phosphate. D-erythro-1-(Imidazol-4-yl)glycerol 3-phosphate <=> 3-(Imidazol-4-yl)-2-oxopropyl phosphate + H2O (R03457, EC 4.2.1.19). Catalysed by imidazoleglycerol-phosphate dehydratase: hisB (RSDT_0990).
7. 3-(Imidazol-4-yl)-2-oxopropyl phosphate <=> L-Histidinol phosphate. L-Histidinol phosphate + 2-Oxoglutarate <=> 3-(Imidazol-4-yl)-2-oxopropyl phosphate + L-Glutamate (R03243, EC 2.6.1.9). Catalysed by histidinol-phosphate aminotransferase: hisC (RSDT_0161).
8. L-Histidinol phosphate <=> L-Histidinol. L-Histidinol phosphate + H2O <=> L-Histidinol + Orthophosphate (R03013, EC 3.1.3.15). Catalysed by histidinol-phosphatase (PHP family): hisJ (RSDT_0378).
9. L-Histidinol <=> L-Histidinal. L-Histidinol + NAD+ <=> L-Histidinal + NADH + H+ (R03012, EC 1.1.1.23). Catalysed by histidinol dehydrogenase: hisD (RSDT_0584).
10. L-Histidinal <=> L-Histidine. L-Histidinal + H2O + NAD+ <=> L-Histidine + NADH + H+ (R01163, EC 1.1.1.23). Catalysed by histidinol dehydrogenase: hisD.

Cobalamin biosynthesis, cobyrinate a,c-diamide => cobalamin (module M00122, partly present)
1. Cob(II)yrinate a,c diamide <=> Adenosyl cobyrinate a,c diamide. 2 ATP + 2 Cob(II)yrinate a,c diamide + [Reduced NADPH---hemoprotein reductase] <=> 2 Triphosphate + 2 Adenosyl cobyrinate a,c diamide + [Oxidized NADPH---hemoprotein reductase] (R12184, EC 2.5.1.17). Catalysed by cob(I)alamin adenosyltransferase: cobA (RSDT_1020).
2. Adenosyl cobyrinate a,c diamide <=> Adenosyl cobyrinate hexaamide. Adenosyl cobyrinate a,c diamide + 4 L-Glutamine + 4 ATP + 4 H2O <=> Adenosyl cobyrinate hexaamide + 4 L-Glutamate + 4 Orthophosphate + 4 ADP (R05225, EC 6.3.5.10). Catalysed by adenosylcobyric acid synthase: cbiP (RSDT_0825).
3. Adenosyl cobyrinate hexaamide <=> Adenosyl cobinamide. ATP + Adenosyl cobyrinate hexaamide + (R)-1-Aminopropan-2-ol <=> ADP + Orthophosphate + Adenosyl cobinamide (R07302, EC 6.3.1.10). Catalysed by adenosylcobinamide-phosphate synthase: cbiB (RSDT_0157).
4. Adenosyl cobinamide <=> Adenosyl cobinamide phosphate. Adenosyl cobinamide + ATP <=> Adenosyl cobinamide phosphate + ADP (R05221, EC 2.7.1.156). Catalysed by adenosylcobinamide kinase / adenosylcobinamide-phosphate guanylyltransferase: cobU (RSDT_0962). Alternatively: Adenosyl cobinamide + GTP <=> Adenosyl cobinamide phosphate + GDP (R06558, EC 2.7.1.156). Catalysed by adenosylcobinamide kinase / adenosylcobinamide-phosphate guanylyltransferase: cobU.
Alternative to steps 3-4: Adenosyl cobyrinate hexaamide <=> Adenosyl cobinamide phosphate. Adenosyl cobyrinate hexaamide + D-1-Aminopropan-2-ol O-phosphate + ATP <=> Adenosyl cobinamide phosphate + ADP + Orthophosphate (R06529, EC 6.3.1.10). Catalysed by adenosylcobinamide-phosphate synthase: cbiB.
5. Adenosyl cobinamide phosphate <=> Adenosine-GDP-cobinamide. Adenosyl cobinamide phosphate + GTP <=> Adenosine-GDP-cobinamide + Diphosphate (R05222, EC 2.7.7.62). Catalysed by adenosylcobinamide kinase / adenosylcobinamide-phosphate guanylyltransferase: cobU.
6. New starting compound: Dimethylbenzimidazole <=> N1-(5-Phospho-alpha-D-ribosyl)-5,6-dimethylbenzimidazole. Nicotinate D-ribonucleotide + Dimethylbenzimidazole <=> Nicotinate + N1-(5-Phospho-alpha-D-ribosyl)-5,6-dimethylbenzimidazole + H+ (R04148, EC 2.4.2.21). Catalysed by nicotinate-nucleotide--dimethylbenzimidazole phosphoribosyltransferase: cobT (RSDT_0131).
7. N1-(5-Phospho-alpha-D-ribosyl)-5,6-dimethylbenzimidazole <=> alpha-Ribazole. Reaction R04594. No gene is listed for this step.
8. Adenosine-GDP-cobinamide + alpha-Ribazole <=> Cobamide coenzyme. Cobamide coenzyme + GMP <=> Adenosine-GDP-cobinamide + alpha-Ribazole (R05223, EC 2.7.8.26). Catalysed by adenosylcobinamide-GDP ribazoletransferase: cobS (RSDT_0777).

Riboflavin biosynthesis, plants and bacteria, GTP => riboflavin/FMN/FAD (module M00125, partly present)
1. GTP <=> 2,5-Diamino-6-(5-phospho-D-ribosylamino)pyrimidin-4(3H)-one. GTP + 4 H2O <=> Formate + 2,5-Diamino-6-(5-phospho-D-ribosylamino)pyrimidin-4(3H)-one + 2 Orthophosphate (R00425, EC 3.5.4.25). Catalysed by 3,4-dihydroxy 2-butanone 4-phosphate synthase / GTP cyclohydrolase II: ribBA (RSDT_0872).
2. 2,5-Diamino-6-(5-phospho-D-ribosylamino)pyrimidin-4(3H)-one <=> 5-Amino-6-(5'-phosphoribosylamino)uracil. 2,5-Diamino-6-(5-phospho-D-ribosylamino)pyrimidin-4(3H)-one + H2O <=> 5-Amino-6-(5'-phosphoribosylamino)uracil + Ammonia (R03459, EC 3.5.4.26). Catalysed by diaminohydroxyphosphoribosylaminopyrimidine deaminase / 5-amino-6-(5-phosphoribosylamino)uracil reductase: ribD (RSDT_0839).
3. 5-Amino-6-(5'-phosphoribosylamino)uracil <=> 5-Amino-6-(5'-phospho-D-ribitylamino)uracil. 5-Amino-6-(5'-phospho-D-ribitylamino)uracil + NADP+ <=> 5-Amino-6-(5'-phosphoribosylamino)uracil + NADPH + H+ (R03458, EC 1.1.1.193). Catalysed by diaminohydroxyphosphoribosylaminopyrimidine deaminase / 5-amino-6-(5-phosphoribosylamino)uracil reductase: ribD.
4. 5-Amino-6-(5'-phospho-D-ribitylamino)uracil <=> 5-Amino-6-(1-D-ribitylamino)uracil. Reaction R07280. No gene is listed for this step.
5. New starting compound: D-Ribulose 5-phosphate <=> L-3,4-Dihydroxybutan-2-one 4-phosphate. D-Ribulose 5-phosphate <=> L-3,4-Dihydroxybutan-2-one 4-phosphate + Formate (R07281, EC 4.1.99.12). Catalysed by 3,4-dihydroxy 2-butanone 4-phosphate synthase / GTP cyclohydrolase II: ribBA.
6. 5-Amino-6-(1-D-ribitylamino)uracil + L-3,4-Dihydroxybutan-2-one 4-phosphate <=> 6,7-Dimethyl-8-(D-ribityl)lumazine. 5-Amino-6-(1-D-ribitylamino)uracil + L-3,4-Dihydroxybutan-2-one 4-phosphate <=> 6,7-Dimethyl-8-(D-ribityl)lumazine + 2 H2O + Orthophosphate (R04457, EC 2.5.1.78). Catalysed by 6,7-dimethyl-8-ribityllumazine synthase: ribH (RSDT_0837).
7. 6,7-Dimethyl-8-(D-ribityl)lumazine <=> Riboflavin. 2 6,7-Dimethyl-8-(D-ribityl)lumazine <=> Riboflavin + 5-Amino-6-(1-D-ribitylamino)uracil (R00066, EC 2.5.1.9). Catalysed by riboflavin synthase: ribE (RSDT_0838).
8. Riboflavin <=> FMN. ATP + Riboflavin <=> ADP + FMN (R00549, EC 2.7.1.26). Catalysed by riboflavin kinase: ribC (RSDT_0686); riboflavin kinase / FMN adenylyltransferase: ribF (RSDT_0687).
9. FMN <=> FAD. ATP + FMN <=> Diphosphate + FAD (R00161, EC 2.7.7.2). Catalysed by riboflavin kinase / FMN adenylyltransferase: ribF.

Pimeloyl-ACP biosynthesis, BioC-BioH pathway, malonyl-ACP => pimeloyl-ACP (module M00572, partly present)
1. Malonyl-[acyl-carrier protein] <=> Malonyl-[acp] methyl ester. Reaction R09543. No gene is listed for this step.
2. Malonyl-[acp] methyl ester <=> 3-Ketoglutaryl-[acp] methyl ester. Malonyl-[acp] methyl ester + Malonyl-[acyl-carrier protein] <=> 3-Ketoglutaryl-[acp] methyl ester + CO2 + Acyl-carrier protein (R10115, EC 2.3.1.179). Catalysed by 3-oxoacyl-[acyl-carrier-protein] synthase II: fabF.
3. 3-Ketoglutaryl-[acp] methyl ester <=> 3-Hydroxyglutaryl-[acp] methyl ester. 3-Ketoglutaryl-[acp] methyl ester + NADPH + H+ <=> 3-Hydroxyglutaryl-[acp] methyl ester + NADP+ (R10116, EC 1.1.1.100). Catalysed by 3-oxoacyl-[acyl-carrier protein] reductase: fabG.
4. 3-Hydroxyglutaryl-[acp] methyl ester <=> Enoylglutaryl-[acp] methyl ester. 3-Hydroxyglutaryl-[acp] methyl ester <=> Enoylglutaryl-[acp] methyl ester + H2O (R10117, EC 4.2.1.59). Catalysed by 3-hydroxyacyl-[acyl-carrier-protein] dehydratase: fabZ.
5. Enoylglutaryl-[acp] methyl ester <=> Glutaryl-[acp] methyl ester. Enoylglutaryl-[acp] methyl ester + NADPH + H+ <=> Glutaryl-[acp] methyl ester + NADP+ (R10118, EC 1.3.1.10). Catalysed by enoyl-[acyl-carrier protein] reductase I: fabI.
6. Glutaryl-[acp] methyl ester <=> 3-Ketopimeloyl-[acp] methyl ester. Glutaryl-[acp] methyl ester + Malonyl-[acyl-carrier protein] <=> 3-Ketopimeloyl-[acp] methyl ester + CO2 + Acyl-carrier protein (R10119, EC 2.3.1.179). Catalysed by 3-oxoacyl-[acyl-carrier-protein] synthase II: fabF.
7. 3-Ketopimeloyl-[acp] methyl ester <=> 3-Hydroxypimeloyl-[acp] methyl ester. 3-Ketopimeloyl-[acp] methyl ester + NADPH + H+ <=> 3-Hydroxypimeloyl-[acp] methyl ester + NADP+ (R10120, EC 1.1.1.100). Catalysed by 3-oxoacyl-[acyl-carrier protein] reductase: fabG.
8. 3-Hydroxypimeloyl-[acp] methyl ester <=> Enoylpimeloyl-[acp] methyl ester. 3-Hydroxypimeloyl-[acp] methyl ester <=> Enoylpimeloyl-[acp] methyl ester + H2O (R10121, EC 4.2.1.59). Catalysed by 3-hydroxyacyl-[acyl-carrier-protein] dehydratase: fabZ.
9. Enoylpimeloyl-[acp] methyl ester <=> Pimeloyl-[acyl-carrier protein] methyl ester. Enoylpimeloyl-[acp] methyl ester + NADPH + H+ <=> Pimeloyl-[acyl-carrier protein] methyl ester + NADP+ (R10122, EC 1.3.1.10). Catalysed by enoyl-[acyl-carrier protein] reductase I: fabI.
10. Pimeloyl-[acyl-carrier protein] methyl ester <=> Pimeloyl-[acyl-carrier protein]. Reaction R09725. No gene is listed for this step.

Gluconeogenesis, oxaloacetate => fructose-6P (module M00003, partly present)
1. Oxaloacetate <=> Phosphoenolpyruvate. Reaction R00431 or R00726 or R00341. No gene is listed for this step.
2. Phosphoenolpyruvate <=> 2-Phospho-D-glycerate. 2-Phospho-D-glycerate <=> Phosphoenolpyruvate + H2O (R00658, EC 4.2.1.11). Catalysed by enolase 1/2/3: eno (RSDT_0949).
3. 2-Phospho-D-glycerate <=> 3-Phospho-D-glycerate (R01518, EC 5.4.2.12). Catalysed by 2,3-bisphosphoglycerate-independent phosphoglycerate mutase: gpmI (RSDT_0534).
4. 3-Phospho-D-glycerate <=> 3-Phospho-D-glyceroyl phosphate. Reaction R01512 (pgk), as in step 2 of module M00165.
5. 3-Phospho-D-glyceroyl phosphate <=> D-Glyceraldehyde 3-phosphate. Reaction R01061 (gap1), as in step 3 of module M00165.
6. D-Glyceraldehyde 3-phosphate <=> Glycerone phosphate. Reaction R01015 (tpiA), as in step 4 of module M00165.
7. Glycerone phosphate + D-Glyceraldehyde 3-phosphate <=> D-Fructose 1,6-bisphosphate. Reaction R01068 (fbaA, fbaB), as in step 5 of module M00165.
8. D-Fructose 1,6-bisphosphate <=> D-Fructose 6-phosphate. Reaction R00762 (glpX, fbp), as in step 6 of module M00165.

Pentose phosphate pathway (Pentose phosphate cycle) (module M00004, partly present)
1. beta-D-Glucose 6-phosphate <=> D-Glucono-1,5-lactone 6-phosphate. Reaction R02736 or R10907. No gene is listed for this step.
2. D-Glucono-1,5-lactone 6-phosphate <=> 6-Phospho-D-gluconate. D-Glucono-1,5-lactone 6-phosphate + H2O <=> 6-Phospho-D-gluconate (R02035, EC 3.1.1.31). Catalysed by 6-phosphogluconolactonase: pgl (RSDT_0043).
3. 6-Phospho-D-gluconate <=> D-Ribulose 5-phosphate. Reaction R01528 or R10221. No gene is listed for this step.
4. D-Ribulose 5-phosphate <=> D-Xylulose 5-phosphate. Reaction R01529 (rpe), as in step 13 of module M00165.
5. From the product of step 3: D-Ribulose 5-phosphate <=> D-Ribose 5-phosphate. Reaction R01056 (cysS), as in step 12 of module M00165.
6. D-Ribose 5-phosphate + D-Xylulose 5-phosphate <=> Sedoheptulose 7-phosphate + D-Glyceraldehyde 3-phosphate. Reaction R01641 (tkt), as in step 11 of module M00165.
7. Sedoheptulose 7-phosphate + D-Glyceraldehyde 3-phosphate <=> D-Erythrose 4-phosphate + D-Fructose 6-phosphate. Reaction R08575. No gene is listed for this step.
8. D-Erythrose 4-phosphate + D-Xylulose 5-phosphate <=> D-Fructose 6-phosphate + D-Glyceraldehyde 3-phosphate. Reaction R01067 (tkt), as in step 7 of module M00165.
9. D-Fructose 6-phosphate <=> alpha-D-Glucose 6-phosphate. alpha-D-Glucose 6-phosphate <=> D-Fructose 6-phosphate (R13199, EC 5.3.1.9). Catalysed by glucose-6-phosphate isomerase: pgi (RSDT_0952).
10. alpha-D-Glucose 6-phosphate <=> beta-D-Glucose 6-phosphate (R02739, EC 5.3.1.9). Catalysed by glucose-6-phosphate isomerase: pgi.

Siroheme biosynthesis, glutamyl-tRNA => siroheme (module M00846, partly present)
1. L-Glutamyl-tRNA(Glu) <=> (S)-4-Amino-5-oxopentanoate. L-Glutamyl-tRNA(Glu) + NADPH + H+ <=> (S)-4-Amino-5-oxopentanoate + tRNA(Glu) + NADP+ (R04109, EC 1.2.1.70). Catalysed by glutamyl-tRNA reductase: hemA (RSDT_0394).
2. (S)-4-Amino-5-oxopentanoate <=> 5-Aminolevulinate. 5-Aminolevulinate <=> (S)-4-Amino-5-oxopentanoate (R02272, EC 5.4.3.8). Catalysed by glutamate-1-semialdehyde 2,1-aminomutase: hemL (RSDT_0076).
3. 5-Aminolevulinate <=> Porphobilinogen. 2 5-Aminolevulinate <=> Porphobilinogen + 2 H2O (R00036, EC 4.2.1.24). Catalysed by porphobilinogen synthase: hemB (RSDT_0966).
4. Porphobilinogen <=> Hydroxymethylbilane. 4 Porphobilinogen + H2O <=> Hydroxymethylbilane + 4 Ammonia (R00084, EC 2.5.1.61). Catalysed by hydroxymethylbilane synthase: hemC (RSDT_0616).
5. Hydroxymethylbilane <=> Uroporphyrinogen III. Hydroxymethylbilane <=> Uroporphyrinogen III + H2O (R03165, EC 4.2.1.75). Catalysed by uroporphyrinogen III methyltransferase / synthase: hemD_cobA.
6. Uroporphyrinogen III <=> Precorrin 2. Reaction R03194 (hemD_cobA), as in step 1 of module M00924.
7. Precorrin 2 <=> Sirohydrochlorin. Reaction R03947 (cysG), as in step 2 of module M00924.
8. Sirohydrochlorin <=> Siroheme. Reaction R02864. No gene is listed for this step.

Cobalamin biosynthesis, aerobic, uroporphyrinogen III => precorrin 2 => cobyrinate a,c-diamide (module M00925, partly present)
1. Uroporphyrinogen III <=> Precorrin 2. Reaction R03194 (hemD_cobA), as in step 1 of module M00924.
2. Precorrin 2 <=> Precorrin 3A. S-Adenosyl-L-methionine + Precorrin 2 <=> S-Adenosyl-L-homocysteine + Precorrin 3A + H+ (R03948, EC 2.1.1.130). Catalysed by precorrin-2/cobalt-factor-2 C20-methyltransferase: cbiL.
3. Precorrin 3A <=> Precorrin 3B. Reaction R05217. No gene is listed for this step.
4. Precorrin 3B <=> Precorrin 4. S-Adenosyl-L-methionine + Precorrin 3B <=> S-Adenosyl-L-homocysteine + Precorrin 4 (R05180, EC 2.1.1.131). Catalysed by precorrin-3B C17-methyltransferase / cobalt-factor III methyltransferase: cbiH.
5. Precorrin 4 <=> Precorrin 5. S-Adenosyl-L-methionine + Precorrin 4 <=> S-Adenosyl-L-homocysteine + Precorrin 5 (R05181, EC 2.1.1.133). Catalysed by precorrin-4/cobalt-precorrin-4 C11-methyltransferase: cbiF.
6. Precorrin 5 <=> Precorrin 6X. Reaction R05219. No gene is listed for this step.
7. Precorrin 6X <=> Precorrin 6Y. Reaction R05150. No gene is listed for this step.
8. Precorrin 6Y <=> Precorrin 8X. 2 S-Adenosyl-L-methionine + Precorrin 6Y <=> 2 S-Adenosyl-L-homocysteine + Precorrin 8X + CO2 (R05149, EC 2.1.1.132). Catalysed by precorrin-6B C5,15-methyltransferase / cobalt-precorrin-6B C5,C15-methyltransferase: cbiET.
9. Precorrin 8X <=> Hydrogenobyrinate (R05177, EC 5.4.99.61). Catalysed by precorrin-8X/cobalt-precorrin-8 methylmutase: cbiC.
10. Hydrogenobyrinate <=> Hydrogenobyrinate a,c diamide. Hydrogenobyrinate + 2 L-Glutamine + 2 ATP + 2 H2O <=> Hydrogenobyrinate a,c diamide + 2 Orthophosphate + 2 L-Glutamate + 2 ADP (R05224, EC 6.3.5.9). Catalysed by cobyrinic acid a,c-diamide synthase: cbiA2, cbiA1.
11. Hydrogenobyrinate a,c diamide <=> Cob(II)yrinate a,c diamide. Reaction R05227. No gene is listed for this step.

De novo pyrimidine biosynthesis, glutamine (+ PRPP) => UMP (module M00051, partly present)
1. L-Glutamine <=> Carbamoyl phosphate. 2 ATP + L-Glutamine + HCO3- + H2O <=> 2 ADP + Orthophosphate + L-Glutamate + Carbamoyl phosphate (R00575, EC 6.3.5.5). Catalysed by carbamoyl-phosphate synthase large subunit: carB (RSDT_0185); carbamoyl-phosphate synthase small subunit: carA (RSDT_0184).
2. Carbamoyl phosphate <=> N-Carbamoyl-L-aspartate. Carbamoyl phosphate + L-Aspartate <=> Orthophosphate + N-Carbamoyl-L-aspartate (R01397, EC 2.1.3.2). Catalysed by aspartate carbamoyltransferase catalytic subunit: pyrB (RSDT_0546).
3. N-Carbamoyl-L-aspartate <=> (S)-Dihydroorotate. (S)-Dihydroorotate + H2O <=> N-Carbamoyl-L-aspartate (R01993, EC 3.5.2.3). Catalysed by dihydroorotase: pyrC (RSDT_0547).
4. (S)-Dihydroorotate <=> Orotate. (S)-Dihydroorotate + NAD+ <=> Orotate + H+ + NADH (R01869, EC 1.3.1.14). Catalysed by dihydroorotate dehydrogenase electron transfer subunit: pyrK (RSDT_0939); dihydroorotate dehydrogenase (NAD+) catalytic subunit: pyrD (RSDT_0940).
5. Orotate + 5-Phospho-alpha-D-ribose 1-diphosphate <=> Orotidine 5'-phosphate. Orotidine 5'-phosphate + Diphosphate <=> Orotate + 5-Phospho-alpha-D-ribose 1-diphosphate (R01870, EC 2.4.2.10). Catalysed by orotate phosphoribosyltransferase: pyrE (RSDT_0027).
6. Orotidine 5'-phosphate <=> UMP. Orotidine 5'-phosphate <=> UMP + CO2 (R00965, EC 4.1.1.23). Catalysed by orotidine-5'-phosphate decarboxylase: pyrF (RSDT_0666).

Methionine biosynthesis, aspartate => homoserine => methionine (module M00017, partly present)
1. L-Aspartate <=> 4-Phospho-L-aspartate. Reaction R00480 (lysC), as in step 1 of module M00527.
2. 4-Phospho-L-aspartate <=> L-Aspartate 4-semialdehyde. Reaction R02291 (asd), as in step 2 of module M00527.
3. L-Aspartate 4-semialdehyde <=> L-Homoserine. L-Homoserine + NAD+ <=> L-Aspartate 4-semialdehyde + NADH + H+ (R01773, EC 1.1.1.3). Catalysed by homoserine dehydrogenase: hom (RSDT_0549). Alternatively: L-Homoserine + NADP+ <=> L-Aspartate 4-semialdehyde + NADPH + H+ (R01775, EC 1.1.1.3). Catalysed by homoserine dehydrogenase: hom.
4. L-Homoserine <=> O-Succinyl-L-homoserine. Succinyl-CoA + L-Homoserine <=> CoA + O-Succinyl-L-homoserine (R01777, EC 2.3.1.46). Catalysed by homoserine O-succinyltransferase/O-acetyltransferase: metA (RSDT_0485).
